Microbial metabolism in diverse environments - Trachemys scripta elegans (red-eared slider)
KEGG pathway tst01120
Organism: Trachemys scripta elegans (red-eared slider) (Eukaryotes > Animals > Reptiles > Testudines)
Genes are placed on KEGG's reference pathway by orthology. The organism may not use every step.
Class: Pathway map

Pentose phosphate pathway (Pentose phosphate cycle) (module M00004, complete in this genome):
(1) beta-D-Glucose 6-phosphate <=> D-Glucono-1,5-lactone 6-phosphate. beta-D-Glucose 6-phosphate + NADP+ <=> D-Glucono-1,5-lactone 6-phosphate + NADPH + H+ (R02736, EC 1.1.1.363, 1.1.1.49). Catalysed by hexose-6-phosphate dehydrogenase: H6PD (117867793).
(2) D-Glucono-1,5-lactone 6-phosphate <=> 6-Phospho-D-gluconate. D-Glucono-1,5-lactone 6-phosphate + H2O <=> 6-Phospho-D-gluconate (R02035, EC 3.1.1.31). Catalysed by 6-phosphogluconolactonase: PGLS (117888539).
(3) 6-Phospho-D-gluconate <=> D-Ribulose 5-phosphate. 6-Phospho-D-gluconate + NADP+ <=> D-Ribulose 5-phosphate + CO2 + NADPH + H+ (R01528, EC 1.1.1.44). Catalysed by 6-phosphogluconate dehydrogenase: PGD (117867960). Alternatively: 6-Phospho-D-gluconate + NAD+ <=> D-Ribulose 5-phosphate + CO2 + NADH + H+ (R10221, EC 1.1.1.343). Catalysed by 6-phosphogluconate dehydrogenase: PGD.
(4) D-Ribulose 5-phosphate <=> D-Xylulose 5-phosphate (R01529, EC 5.1.3.1). Catalysed by ribulose-phosphate 3-epimerase: RPE (117885246).
(5) From the product of step 3: D-Ribulose 5-phosphate <=> D-Ribose 5-phosphate. D-Ribose 5-phosphate <=> D-Ribulose 5-phosphate (R01056, EC 5.3.1.6). Catalysed by ribose 5-phosphate isomerase A: RPIA (117878075).
(6) D-Ribose 5-phosphate + D-Xylulose 5-phosphate <=> Sedoheptulose 7-phosphate + D-Glyceraldehyde 3-phosphate. Sedoheptulose 7-phosphate + D-Glyceraldehyde 3-phosphate <=> D-Ribose 5-phosphate + D-Xylulose 5-phosphate (R01641, EC 2.2.1.1). Catalysed by transketolase: TKT (117880048).
(7) Sedoheptulose 7-phosphate + D-Glyceraldehyde 3-phosphate <=> D-Erythrose 4-phosphate + D-Fructose 6-phosphate (R08575, EC 2.2.1.2). Catalysed by transaldolase: TALDO1 (117877360).
(8) D-Erythrose 4-phosphate + D-Xylulose 5-phosphate <=> D-Fructose 6-phosphate + D-Glyceraldehyde 3-phosphate. D-Fructose 6-phosphate + D-Glyceraldehyde 3-phosphate <=> D-Erythrose 4-phosphate + D-Xylulose 5-phosphate (R01067, EC 2.2.1.1). Catalysed by transketolase: TKT.
(9) D-Fructose 6-phosphate <=> alpha-D-Glucose 6-phosphate. alpha-D-Glucose 6-phosphate <=> D-Fructose 6-phosphate (R13199, EC 5.3.1.9). Catalysed by glucose-6-phosphate isomerase: GPI (117886494).
(10) alpha-D-Glucose 6-phosphate <=> beta-D-Glucose 6-phosphate (R02739, EC 5.3.1.9). Catalysed by glucose-6-phosphate isomerase: GPI.

Reductive pentose phosphate cycle (Calvin cycle) (module M00165, partly present):
(1) CO2 + D-Ribulose 1,5-bisphosphate <=> 3-Phospho-D-glycerate. Reaction R00024. No gene is listed for this step.
(2) 3-Phospho-D-glycerate <=> 3-Phospho-D-glyceroyl phosphate. ATP + 3-Phospho-D-glycerate <=> ADP + 3-Phospho-D-glyceroyl phosphate (R01512, EC 2.7.2.3). Catalysed by phosphoglycerate kinase: PGK1 (117883180).
(3) 3-Phospho-D-glyceroyl phosphate <=> D-Glyceraldehyde 3-phosphate. D-Glyceraldehyde 3-phosphate + Orthophosphate + NAD+ <=> 3-Phospho-D-glyceroyl phosphate + NADH + H+ (R01061, EC 1.2.1.12). Catalysed by glyceraldehyde 3-phosphate dehydrogenase (phosphorylating): GAPDH (117885999).
(4) D-Glyceraldehyde 3-phosphate <=> Glycerone phosphate (R01015, EC 5.3.1.1). Catalysed by triosephosphate isomerase (TIM): TPI1 (117885796).
(5) D-Glyceraldehyde 3-phosphate + Glycerone phosphate <=> D-Fructose 1,6-bisphosphate. D-Fructose 1,6-bisphosphate <=> Glycerone phosphate + D-Glyceraldehyde 3-phosphate (R01068, EC 4.1.2.13). Catalysed by fructose-bisphosphate aldolase, class I: ALDOB (117878679).
(6) D-Fructose 1,6-bisphosphate <=> D-Fructose 6-phosphate. D-Fructose 1,6-bisphosphate + H2O <=> D-Fructose 6-phosphate + Orthophosphate (R00762, EC 3.1.3.11). Catalysed by fructose-1,6-bisphosphatase I: FBP1 (117878987), 117879455.
(7) D-Fructose 6-phosphate + D-Glyceraldehyde 3-phosphate <=> D-Erythrose 4-phosphate + D-Xylulose 5-phosphate. Reaction R01067 (TKT), as in step 8 of module M00004.
(8) D-Erythrose 4-phosphate + Glycerone phosphate <=> Sedoheptulose 1,7-bisphosphate. Sedoheptulose 1,7-bisphosphate <=> Glycerone phosphate + D-Erythrose 4-phosphate (R01829, EC 4.1.2.13). Catalysed by fructose-bisphosphate aldolase, class I: ALDOB.
(9) From the product of step 7: D-Erythrose 4-phosphate + D-Fructose 6-phosphate <=> Sedoheptulose 7-phosphate + D-Glyceraldehyde 3-phosphate. Reaction R08575 (TALDO1), as in step 7 of module M00004.
(10) From the product of step 8: Sedoheptulose 1,7-bisphosphate <=> Sedoheptulose 7-phosphate. Reaction R01845. No gene is listed for this step.
(11) Sedoheptulose 7-phosphate + D-Glyceraldehyde 3-phosphate <=> D-Ribose 5-phosphate + D-Xylulose 5-phosphate. Reaction R01641 (TKT), as in step 6 of module M00004.
(12) D-Ribose 5-phosphate <=> D-Ribulose 5-phosphate. Reaction R01056 (RPIA), as in step 5 of module M00004.
(13) From the product of step 11: D-Xylulose 5-phosphate <=> D-Ribulose 5-phosphate. Reaction R01529 (RPE), as in step 4 of module M00004.
(14) D-Ribulose 5-phosphate <=> D-Ribulose 1,5-bisphosphate. Reaction R01523. No gene is listed for this step.

Further reactions:
* Acetyl-CoA <=> Malonyl-CoA. ATP + Acetyl-CoA + HCO3- <=> ADP + Orthophosphate + Malonyl-CoA (R00742, EC 6.4.1.2). Catalysed by acetyl-CoA carboxylase / biotin carboxylase 2: ACACB (117888262); acetyl-CoA carboxylase / biotin carboxylase 1: ACACA (117867374).
* 3-Hydroxypropionyl-CoA <=> Propenoyl-CoA. 3-Hydroxypropionyl-CoA <=> Propenoyl-CoA + H2O (R03045, EC 4.2.1.17). Catalysed by enoyl-CoA hydratase: ECHS1 (117880473); enoyl-CoA hydratase / 3-hydroxyacyl-CoA dehydrogenase / 3,2-trans-enoyl-CoA isomerase: EHHADH (117882621); enoyl-CoA hydratase / long-chain 3-hydroxyacyl-CoA dehydrogenase: HADHA (117875458).
* Propanoyl-CoA <=> (S)-Methylmalonyl-CoA. ATP + Propanoyl-CoA + HCO3- <=> ADP + Orthophosphate + (S)-Methylmalonyl-CoA (R01859, EC 6.4.1.3). Catalysed by propionyl-CoA carboxylase alpha subunit: PCCA (117870828); propionyl-CoA carboxylase beta subunit: PCCB (117882576).
* (S)-Methylmalonyl-CoA <=> (R)-Methylmalonyl-CoA. (R)-Methylmalonyl-CoA <=> (S)-Methylmalonyl-CoA (R02765, EC 5.1.99.1). Catalysed by methylmalonyl-CoA/ethylmalonyl-CoA epimerase: MCEE (117884495).
* (R)-Methylmalonyl-CoA <=> Succinyl-CoA (R00833, EC 5.4.99.2). Catalysed by methylmalonyl-CoA mutase: MMUT (117875382).
* Succinate <=> Fumarate. Quinone + Succinate <=> Hydroquinone + Fumarate (R02164, EC 1.3.5.1). Catalysed by succinate dehydrogenase (ubiquinone) flavoprotein subunit: SDHA (117872682); succinate dehydrogenase (ubiquinone) iron-sulfur subunit: SDHB (117867977); succinate dehydrogenase (ubiquinone) cytochrome b560 subunit: SDHC (117869573).
* Fumarate <=> (S)-Malate. (S)-Malate <=> Fumarate + H2O (R01082, EC 4.2.1.2). Catalysed by fumarate hydratase, class II: FH (117872683).
* Crotonoyl-CoA <=> (S)-3-Hydroxybutanoyl-CoA. (S)-3-Hydroxybutanoyl-CoA <=> Crotonoyl-CoA + H2O (R03026, EC 4.2.1.17). Catalysed by enoyl-CoA hydratase: ECHS1; enoyl-CoA hydratase / 3-hydroxyacyl-CoA dehydrogenase / 3,2-trans-enoyl-CoA isomerase: EHHADH; enoyl-CoA hydratase / long-chain 3-hydroxyacyl-CoA dehydrogenase: HADHA.
* (S)-3-Hydroxybutanoyl-CoA <=> Acetoacetyl-CoA. (S)-3-Hydroxybutanoyl-CoA + NAD+ <=> Acetoacetyl-CoA + NADH + H+ (R01975, EC 1.1.1.35). Catalysed by 3-hydroxyacyl-CoA dehydrogenase: HADH (117878224); enoyl-CoA hydratase / 3-hydroxyacyl-CoA dehydrogenase / 3,2-trans-enoyl-CoA isomerase: EHHADH.
* Acetoacetyl-CoA <=> Acetyl-CoA. 2 Acetyl-CoA <=> CoA + Acetoacetyl-CoA (R00238, EC 2.3.1.9). Catalysed by acetyl-CoA C-acetyltransferase: ACAT1 (117871151), ACAT2 (117874793).
* Pyruvate <=> Oxaloacetate. ATP + Pyruvate + HCO3- <=> ADP + Orthophosphate + Oxaloacetate (R00344, EC 6.4.1.1). Catalysed by pyruvate carboxylase: PC (117880169).
* Oxaloacetate <=> (S)-Malate. (S)-Malate + NAD+ <=> Oxaloacetate + NADH + H+ (R00342, EC 1.1.1.37). Catalysed by malate dehydrogenase: MDH1 (117874260); malate dehydrogenase: MDH2 (117867427).
* 2-Oxoglutarate <=> Isocitrate. Isocitrate + NADP+ <=> 2-Oxoglutarate + CO2 + NADPH + H+ (R00267, EC 1.1.1.42). Catalysed by isocitrate dehydrogenase: IDH2 (117883767), IDH1 (117884833).
* Isocitrate <=> cis-Aconitate. Isocitrate <=> cis-Aconitate + H2O (R01900, EC 4.2.1.3). Catalysed by aconitate hydratase: ACO1 (117878853), ACO2 (117879864).
* cis-Aconitate <=> Citrate. Citrate <=> cis-Aconitate + H2O (R01325, EC 4.2.1.3). Catalysed by aconitate hydratase: ACO1, ACO2.
* Citrate <=> Acetyl-CoA. ATP + Citrate + CoA <=> ADP + Orthophosphate + Acetyl-CoA + Oxaloacetate (R00352, EC 2.3.3.8). Catalysed by ATP citrate (pro-S)-lyase: ACLY (117869177).
* (2S)-Ethylmalonyl-CoA <=> (2R)-Ethylmalonyl-CoA (R09979, EC 5.1.99.1). Catalysed by methylmalonyl-CoA/ethylmalonyl-CoA epimerase: MCEE.
* Oxaloacetate + Acetyl-CoA <=> Citrate. Citrate + CoA <=> Acetyl-CoA + H2O + Oxaloacetate (R00351, EC 2.3.3.1). Catalysed by citrate synthase: CS (117888794).
* Isocitrate <=> Oxalosuccinate. Isocitrate + NADP+ <=> Oxalosuccinate + NADPH + H+ (R01899, EC 1.1.1.42). Catalysed by isocitrate dehydrogenase: IDH2, IDH1.
* Oxalosuccinate <=> 2-Oxoglutarate. Oxalosuccinate <=> 2-Oxoglutarate + CO2 (R00268, EC 1.1.1.42). Catalysed by isocitrate dehydrogenase: IDH2, IDH1.
* 2-Oxoglutarate <=> L-Glutamate. L-Glutamate + NADP+ + H2O <=> 2-Oxoglutarate + Ammonia + NADPH + H+ (R00248, EC 1.4.1.3). Catalysed by glutamate dehydrogenase (NAD(P)+): GLUD1 (117880466).
* Glutaryl-CoA <=> Crotonoyl-CoA. Glutaryl-CoA + Electron-transferring flavoprotein <=> Crotonoyl-CoA + Reduced electron-transferring flavoprotein + CO2 (R02488, EC 1.3.8.6). Catalysed by glutaryl-CoA dehydrogenase: GCDH (117888888).
* L-2-Aminoadipate <=> 2-Oxoadipate. L-2-Aminoadipate + 2-Oxoglutarate <=> 2-Oxoadipate + L-Glutamate (R01939, EC 2.6.1.39). Catalysed by kynurenine/2-aminoadipate aminotransferase: 117877794, 117878062.
* Glycine <=> L-Serine. 5,10-Methylenetetrahydrofolate + Glycine + H2O <=> Tetrahydrofolate + L-Serine (R00945, EC 2.1.2.1). Catalysed by glycine hydroxymethyltransferase: SHMT1 (117883684).
* L-Serine <=> Hydroxypyruvate. L-Serine + Glyoxylate <=> Hydroxypyruvate + Glycine (R00588, EC 2.6.1.45). Catalysed by alanine-glyoxylate transaminase / serine-glyoxylate transaminase / serine-pyruvate transaminase: AGXT (117882812).
* Hydroxypyruvate <=> D-Glycerate. D-Glycerate + NAD+ <=> Hydroxypyruvate + NADH + H+ (R01388, EC 1.1.1.81). Catalysed by glyoxylate/hydroxypyruvate reductase: 117879067, GRHPR (117879164).
* D-Glycerate <=> 2-Phospho-D-glycerate. D-Glycerate + ATP <=> 2-Phospho-D-glycerate + ADP (R08572, EC 2.7.1.165). Catalysed by glycerate 2-kinase: GLYCTK (117880329).
* 2-Phospho-D-glycerate <=> Phosphoenolpyruvate. 2-Phospho-D-glycerate <=> Phosphoenolpyruvate + H2O (R00658, EC 4.2.1.11). Catalysed by enolase 1/2/3: ENO1 (117867852), ENO2 (117885725).
* 5-Carboxy-2-pentenoyl-CoA <=> (3S)-3-Hydroxyadipyl-CoA. 5-Carboxy-2-pentenoyl-CoA + H2O <=> (3S)-3-Hydroxyadipyl-CoA (R06942, EC 4.2.1.17). Catalysed by enoyl-CoA hydratase: ECHS1; enoyl-CoA hydratase / 3-hydroxyacyl-CoA dehydrogenase / 3,2-trans-enoyl-CoA isomerase: EHHADH; enoyl-CoA hydratase / long-chain 3-hydroxyacyl-CoA dehydrogenase: HADHA.
* (3S)-3-Hydroxyadipyl-CoA <=> 3-Oxoadipyl-CoA. (3S)-3-Hydroxyadipyl-CoA + NAD+ <=> 3-Oxoadipyl-CoA + NADH + H+ (R06941, EC 1.1.1.35). Catalysed by 3-hydroxyacyl-CoA dehydrogenase: HADH; enoyl-CoA hydratase / 3-hydroxyacyl-CoA dehydrogenase / 3,2-trans-enoyl-CoA isomerase: EHHADH.
* Oxaloacetate <=> L-Aspartate. L-Aspartate + 2-Oxoglutarate <=> Oxaloacetate + L-Glutamate (R00355, EC 2.6.1.1). Catalysed by aspartate aminotransferase, cytoplasmic: GOT1L1 (117871776), GOT1 (117880213); aspartate aminotransferase, mitochondrial: GOT2 (117886862).
* Pyruvate <=> L-Alanine. L-Alanine + 2-Oxoglutarate <=> Pyruvate + L-Glutamate (R00258, EC 2.6.1.2). Catalysed by alanine transaminase: 117873878, GPT (117873879), GPT2 (117886650).
* Acetate <=> Acetyl-CoA. ATP + Acetate + CoA <=> AMP + Diphosphate + Acetyl-CoA (R00235, EC 6.2.1.1). Catalysed by acetyl-CoA synthetase: ACSS1 (117874113), 117876402, ACSS2 (117885636).
* Formate + Tetrahydrofolate <=> 10-Formyltetrahydrofolate. Tetrahydrofolate + Formate + ATP <=> ADP + Orthophosphate + 10-Formyltetrahydrofolate (R00943, EC 6.3.4.3). Catalysed by methylenetetrahydrofolate dehydrogenase (NADP+) / methenyltetrahydrofolate cyclohydrolase / formyltetrahydrofolate synthetase: MTHFD1 (117876176).
* 10-Formyltetrahydrofolate <=> 5,10-Methenyltetrahydrofolate. 5,10-Methenyltetrahydrofolate + H2O <=> 10-Formyltetrahydrofolate + H+ (R01655, EC 3.5.4.9). Catalysed by methylenetetrahydrofolate dehydrogenase (NADP+) / methenyltetrahydrofolate cyclohydrolase / formyltetrahydrofolate synthetase: MTHFD1.
* 5,10-Methenyltetrahydrofolate <=> 5,10-Methylenetetrahydrofolate. 5,10-Methylenetetrahydrofolate + NADP+ <=> 5,10-Methenyltetrahydrofolate + NADPH (R01220, EC 1.5.1.5). Catalysed by methylenetetrahydrofolate dehydrogenase (NADP+) / methenyltetrahydrofolate cyclohydrolase / formyltetrahydrofolate synthetase: MTHFD1.
* (2R)-3-Sulfolactate <=> 3-Sulfopyruvate. (2R)-3-Sulfolactate + NAD+ <=> 3-Sulfopyruvate + NADH + H+ (R07136, EC 1.1.1.37). Catalysed by malate dehydrogenase: MDH1; malate dehydrogenase: MDH2.
* 3-Oxopropanoate <=> Acetyl-CoA. 3-Oxopropanoate + CoA + NAD+ <=> Acetyl-CoA + CO2 + NADH + H+ (R00705, EC 1.2.1.18, 1.2.1.27). Catalysed by malonate-semialdehyde dehydrogenase (acetylating) / methylmalonate-semialdehyde dehydrogenase: ALDH6A1 (117876406).
* 3-Oxopropanoate <=> Acetyl-CoA. 3-Oxopropanoate + CoA + NADP+ <=> Acetyl-CoA + CO2 + NADPH + H+ (R00706, EC 1.2.1.18). Catalysed by malonate-semialdehyde dehydrogenase (acetylating) / methylmalonate-semialdehyde dehydrogenase: ALDH6A1.
* Glycerone <=> Glycerone phosphate. ATP + Glycerone <=> ADP + Glycerone phosphate (R01011, EC 2.7.1.29). Catalysed by triose/dihydroxyacetone kinase / FAD-AMP lyase (cyclizing): TKFC (117875988).
* D-Fructose 6-phosphate <=> D-Fructose 1,6-bisphosphate. ATP + D-Fructose 6-phosphate <=> ADP + D-Fructose 1,6-bisphosphate (R00756, EC 2.7.1.11). Catalysed by 6-phosphofructokinase 1: PFKP (117872058), PFKL (117882601), PFKM (117888596).
* (S)-Malate <=> Pyruvate + CO2. (S)-Malate + NADP+ <=> Pyruvate + CO2 + NADPH + H+ (R00216, EC 1.1.1.40). Catalysed by malate dehydrogenase (oxaloacetate-decarboxylating)(NADP+): ME3 (117871239), ME1 (117875143).
* Sulfate <=> Adenylyl sulfate. ATP + Sulfate <=> Diphosphate + Adenylyl sulfate (R00529, EC 2.7.7.4). Catalysed by 3'-phosphoadenosine 5'-phosphosulfate synthase: PAPSS1 (117878054), PAPSS2 (117879811).
* Adenylyl sulfate <=> 3'-Phosphoadenylyl sulfate. ATP + Adenylyl sulfate <=> ADP + 3'-Phosphoadenylyl sulfate (R00509, EC 2.7.1.25). Catalysed by 3'-phosphoadenosine 5'-phosphosulfate synthase: PAPSS1, PAPSS2.
* Acetaldehyde <=> Acetate. Acetaldehyde + NAD+ + H2O <=> Acetate + NADH + H+ (R00710, EC 1.2.1.3). Catalysed by aldehyde dehydrogenase (NAD+): ALDH3A2 (117867331), ALDH2 (117887953), ALDH16A1 (117888424); aldehyde dehydrogenase family 9 member A1: ALDH9A1 (117881335); aldehyde dehydrogenase family 7 member A1: ALDH7A1 (117878720).
* Acetaldehyde <=> Acetate. Acetaldehyde + NADP+ + H2O <=> Acetate + NADPH + H+ (R00711, EC 1.2.1.5). Catalysed by aldehyde dehydrogenase (NAD(P)+): 117871763.
* Glycolate <=> Glyoxylate. Glycolate + NADP+ <=> Glyoxylate + NADPH + H+ (R00465, EC 1.1.1.79). Catalysed by glyoxylate/hydroxypyruvate reductase: 117879067, GRHPR.
* Glycolate <=> Glyoxylate. Glycolate + Oxygen <=> Glyoxylate + Hydrogen peroxide (R00475, EC 1.1.3.15). Catalysed by (S)-2-hydroxy-acid oxidase: HAO1 (117874214), HAO2 (117886283).
* Succinate <=> Succinyl-CoA. ITP + Succinate + CoA <=> IDP + Orthophosphate + Succinyl-CoA (R00727, EC 6.2.1.4). Catalysed by succinyl-CoA synthetase alpha subunit: SUCLG1 (117877780); succinyl-CoA synthetase beta subunit: SUCLA2 (117870965), SUCLG2 (117880063).
* Fumarate + Acetoacetate <=> 4-Fumarylacetoacetate. Acetoacetate + Fumarate <=> 4-Fumarylacetoacetate + H2O (R01364, EC 3.7.1.2). Catalysed by fumarylacetoacetase: FAH (117883967).
* Pyruvate <=> Phosphoenolpyruvate. ATP + Pyruvate <=> ADP + Phosphoenolpyruvate (R00200, EC 2.7.1.40). Catalysed by pyruvate kinase: PKM (117884453).
* Pyruvate <=> Acetyl-CoA. Pyruvate + CoA + NAD+ <=> Acetyl-CoA + CO2 + NADH + H+ (R00209, EC 1.2.1.104). Catalysed by pyruvate dehydrogenase E1 component subunit alpha: PDHA1 (117869174); pyruvate dehydrogenase E1 component subunit beta: PDHB (117880667); dihydrolipoyl dehydrogenase: DLD (117875469); pyruvate dehydrogenase E2 component (dihydrolipoyllysine-residue acetyltransferase): DLAT (117868571).
* Succinate semialdehyde <=> Succinate. Succinate semialdehyde + NAD+ + H2O <=> Succinate + NADH + H+ (R00713, EC 1.2.1.24). Catalysed by succinate-semialdehyde dehydrogenase: ALDH5A1 (117873260).
* Oxaloacetate <=> Phosphoenolpyruvate. GTP + Oxaloacetate <=> GDP + Phosphoenolpyruvate + CO2 (R00431, EC 4.1.1.32). Catalysed by phosphoenolpyruvate carboxykinase (GTP): PCK1 (117886247).
* Oxaloacetate <=> Phosphoenolpyruvate. ITP + Oxaloacetate <=> IDP + Phosphoenolpyruvate + CO2 (R00726, EC 4.1.1.32). Catalysed by phosphoenolpyruvate carboxykinase (GTP): PCK1.
* L-Glutamate <=> 2-Oxoglutarate. L-Glutamate + NAD+ + H2O <=> 2-Oxoglutarate + Ammonia + NADH + H+ (R00243, EC 1.4.1.3). Catalysed by glutamate dehydrogenase (NAD(P)+): GLUD1.
* 2-Oxoglutarate <=> Succinyl-CoA. 2-Oxoglutarate + CoA + NAD+ <=> Succinyl-CoA + CO2 + NADH + H+ (R08549, EC 1.2.1.105). Catalysed by 2-oxoglutarate dehydrogenase E1 component: OGDH (117872808), OGDHL (117880627); dihydrolipoyl dehydrogenase: DLD; 2-oxoglutarate dehydrogenase E2 component (dihydrolipoamide succinyltransferase): DLST (117876387).
* L-Glutamate <=> 4-Aminobutanoate. L-Glutamate <=> 4-Aminobutanoate + CO2 (R00261, EC 4.1.1.15). Catalysed by glutamate decarboxylase: GAD2 (117872116), 117873065, GAD1 (117885010).
* 4-Aminobutanoate <=> Succinate semialdehyde. 4-Aminobutanoate + 2-Oxoglutarate <=> Succinate semialdehyde + L-Glutamate (R01648, EC 2.6.1.19). Catalysed by 4-aminobutyrate aminotransferase / (S)-3-amino-2-methylpropionate transaminase: ABAT (117883783).
* L-Glutamate <=> L-Glutamyl-tRNA(Glu). tRNA(Glu) + L-Glutamate + ATP <=> L-Glutamyl-tRNA(Glu) + Diphosphate + AMP (R05578, EC 6.1.1.17). Catalysed by glutamyl-tRNA synthetase: EARS2 (117883626); bifunctional glutamyl/prolyl-tRNA synthetase: EPRS1 (117874466).
* 5-Aminolevulinate <=> Porphobilinogen. 2 5-Aminolevulinate <=> Porphobilinogen + 2 H2O (R00036, EC 4.2.1.24). Catalysed by porphobilinogen synthase: ALAD (117889320).
* Porphobilinogen <=> Hydroxymethylbilane. 4 Porphobilinogen + H2O <=> Hydroxymethylbilane + 4 Ammonia (R00084, EC 2.5.1.61). Catalysed by hydroxymethylbilane synthase: HMBS (117868492).
* Hydroxymethylbilane <=> Uroporphyrinogen III. Hydroxymethylbilane <=> Uroporphyrinogen III + H2O (R03165, EC 4.2.1.75). Catalysed by uroporphyrinogen-III synthase: UROS (117880781).
* Isocitrate <=> 2-Oxoglutarate. Isocitrate + NAD+ <=> 2-Oxoglutarate + CO2 + NADH + H+ (R00709, EC 1.1.1.41). Catalysed by isocitrate dehydrogenase (NAD+): IDH3B (117878126), IDH3A (117883855).
* 3-Phospho-D-glycerate <=> 3-Phosphonooxypyruvate. 3-Phospho-D-glycerate + NAD+ <=> 3-Phosphonooxypyruvate + NADH + H+ (R01513, EC 1.1.1.95). Catalysed by D-3-phosphoglycerate dehydrogenase / 2-oxoglutarate reductase: PHGDH (117881367).
* D-Ribose 5-phosphate <=> 5-Phospho-alpha-D-ribose 1-diphosphate. ATP + D-Ribose 5-phosphate <=> AMP + 5-Phospho-alpha-D-ribose 1-diphosphate (R01049, EC 2.7.6.1). Catalysed by ribose-phosphate pyrophosphokinase: PRPS2 (117869906), PRPS1 (117882798).
* L-Pipecolate <=> (S)-2,3,4,5-Tetrahydropyridine-2-carboxylate. L-Pipecolate + Oxygen <=> (S)-2,3,4,5-Tetrahydropyridine-2-carboxylate + Hydrogen peroxide (R02204, EC 1.5.3.7). Catalysed by sarcosine oxidase / L-pipecolate oxidase: PIPOX (117867606).
* L-2-Aminoadipate 6-semialdehyde <=> L-2-Aminoadipate. L-2-Aminoadipate 6-semialdehyde + NAD+ + H2O <=> L-2-Aminoadipate + NADH + H+ (R03102, EC 1.2.1.31). Catalysed by aldehyde dehydrogenase family 7 member A1: ALDH7A1.
* L-2-Aminoadipate 6-semialdehyde <=> L-2-Aminoadipate. L-2-Aminoadipate 6-semialdehyde + NADP+ + H2O <=> L-2-Aminoadipate + NADPH + H+ (R03103, EC 1.2.1.31). Catalysed by aldehyde dehydrogenase family 7 member A1: ALDH7A1.
* L-Serine <=> 5,10-Methylenetetrahydromethanopterin. L-Serine + 5,6,7,8-Tetrahydromethanopterin <=> 5,10-Methylenetetrahydromethanopterin + Glycine + H2O (R09099, EC 2.1.2.1). Catalysed by glycine hydroxymethyltransferase: SHMT1.
* 2-Phospho-D-glycerate <=> 3-Phospho-D-glycerate (R01518, EC 5.4.2.11). Catalysed by 2,3-bisphosphoglycerate-dependent phosphoglycerate mutase: 117872805, PGAM1 (117880276); bisphosphoglycerate/phosphoglycerate mutase: BPGM (117882902).
* alpha-D-Glucose 6-phosphate <=> beta-D-Fructose 6-phosphate (R02740, EC 5.3.1.9). Catalysed by glucose-6-phosphate isomerase: GPI.
* Homogentisate <=> 4-Maleylacetoacetate. Homogentisate + Oxygen <=> 4-Maleylacetoacetate (R02519, EC 1.13.11.5). Catalysed by homogentisate 1,2-dioxygenase: HGD (117886555).
* 4-Maleylacetoacetate <=> 4-Fumarylacetoacetate (R03181, EC 5.2.1.2). Catalysed by maleylacetoacetate isomerase: GSTZ1 (117876351).
* 3-Fumarylpyruvate <=> Fumarate + Pyruvate. 3-Fumarylpyruvate + H2O <=> Fumarate + Pyruvate (R01085, EC 3.7.1.5). Catalysed by acylpyruvate hydrolase: FAHD1 (117883871).
* Gentisate aldehyde <=> 2,5-Dihydroxybenzoate. 2,5-Dihydroxybenzoate + Hydrogen peroxide <=> Gentisate aldehyde + Oxygen + H2O (R02657, EC 1.2.3.1). Catalysed by aldehyde oxidase: 117885114.
* S-(Hydroxymethyl)glutathione <=> S-Formylglutathione. S-(Hydroxymethyl)glutathione + NAD+ <=> S-Formylglutathione + NADH + H+ (R06983, EC 1.1.1.284). Catalysed by S-(hydroxymethyl)glutathione dehydrogenase / alcohol dehydrogenase: 117877948.
* S-Formylglutathione <=> Formate. S-Formylglutathione + H2O <=> Formate + Glutathione (R00527, EC 3.1.2.12). Catalysed by S-formylglutathione hydrolase: ESD (117870964).
* 5-Methyltetrahydrofolate <=> 5,10-Methylenetetrahydrofolate. 5-Methyltetrahydrofolate + NADP+ <=> 5,10-Methylenetetrahydrofolate + NADPH + H+ (R01224, EC 1.5.1.53). Catalysed by methylenetetrahydrofolate reductase (NADPH): MTHFR (117867765).
* D-Gluconic acid <=> 6-Phospho-D-gluconate. ATP + D-Gluconic acid <=> ADP + 6-Phospho-D-gluconate (R01737, EC 2.7.1.12). Catalysed by gluconokinase: IDNK (117879306).
* Xanthine <=> Urate. Xanthine + NAD+ + H2O <=> Urate + NADH + H+ (R02103, EC 1.17.1.4). Catalysed by xanthine dehydrogenase/oxidase: XDH (117874524).
* Urate <=> 5-Hydroxyisourate. Urate + Oxygen + H2O <=> 5-Hydroxyisourate + Hydrogen peroxide (R02106, EC 1.7.3.3). Catalysed by urate oxidase: 117882030, 117882031.
* 5-Hydroxyisourate <=> 5-Hydroxy-2-oxo-4-ureido-2,5-dihydro-1H-imidazole-5-carboxylate. 5-Hydroxyisourate + H2O <=> 5-Hydroxy-2-oxo-4-ureido-2,5-dihydro-1H-imidazole-5-carboxylate (R06601, EC 3.5.2.17). Catalysed by 5-hydroxyisourate hydrolase: 117886736.
* (S)-Allantoin <=> Allantoate. (S)-Allantoin + H2O <=> Allantoate (R02425, EC 3.5.2.5). Catalysed by allantoinase: 117882937.
* Allantoate <=> (S)-Ureidoglycolate + Urea. Allantoate + H2O <=> (S)-Ureidoglycolate + Urea (R02422, EC 3.5.3.4). Catalysed by allantoicase: ALLC (117875272).
* Ammonia <=> L-Glutamine. ATP + L-Glutamate + Ammonia <=> ADP + Orthophosphate + L-Glutamine (R00253, EC 6.3.1.2). Catalysed by glutamine synthetase: GLUL (117881709), 117889564.
* 1,3,7-Trimethyluric acid <=> 3,6,8-Trimethylallantoin. 1,3,7-Trimethyluric acid + Oxygen + 2 H2O <=> 3,6,8-Trimethylallantoin + CO2 + Hydrogen peroxide (R07981, EC 1.7.3.3). Catalysed by urate oxidase: 117882030, 117882031.
* 3'-Phosphoadenylyl sulfate <=> Adenylyl sulfate. 3'-Phosphoadenylyl sulfate + H2O <=> Adenylyl sulfate + Orthophosphate (R00508, EC 3.1.3.7). Catalysed by 3'(2'), 5'-bisphosphate nucleotidase: BPNT1 (117874469); Golgi-resident PAP phosphatase: BPNT2 (117873505).
* Hydrogen sulfide <=> S-Sulfanylglutathione. Hydrogen sulfide + Glutathione + Quinone <=> S-Sulfanylglutathione + Hydroquinone (R11929, EC 1.8.5.8). Catalysed by eukaryotic sulfide quinone oxidoreductase: SQOR (117883568).
* Methanethiol <=> Hydrogen sulfide. Methanethiol + Oxygen + H2O <=> Hydrogen sulfide + Formaldehyde + Hydrogen peroxide (R01851, EC 1.8.3.4). Catalysed by methanethiol oxidase: SELENBP1 (117869612).
* Thiosulfate <=> Sulfite. Thiosulfate + Cyanide ion <=> Sulfite + Thiocyanate (R01931, EC 2.8.1.1). Catalysed by thiosulfate/3-mercaptopyruvate sulfurtransferase: MPST (117880845), TST (117880852).
* Carbamoyl phosphate <=> Ammonia + CO2. 2 ATP + Ammonia + CO2 + H2O <=> 2 ADP + Orthophosphate + Carbamoyl phosphate (R00149, EC 6.3.4.16). Catalysed by carbamoyl-phosphate synthase (ammonia): CPS1 (117884622).
* D-Glucose 1-phosphate <=> UDP-glucose. UTP + D-Glucose 1-phosphate <=> Diphosphate + UDP-glucose (R00289, EC 2.7.7.9). Catalysed by UTP--glucose-1-phosphate uridylyltransferase: UGP2 (117874264).
* UDP-glucose <=> UDP-glucuronate. UDP-glucose + H2O + 2 NAD+ <=> UDP-glucuronate + 2 NADH + 2 H+ (R00286, EC 1.1.1.22). Catalysed by UDPglucose 6-dehydrogenase: UGDH (117877972).
* O-Phospho-L-serine <=> L-Serine. O-Phospho-L-serine + H2O <=> L-Serine + Orthophosphate (R00582, EC 3.1.3.3). Catalysed by phosphoserine phosphatase: PSPH (117867608).
* Ethanol <=> Acetaldehyde. Ethanol + NADP+ <=> Acetaldehyde + NADPH + H+ (R00746, EC 1.1.1.2). Catalysed by alcohol dehydrogenase (NADP+): AKR1A1 (117881801).
* Ethanol <=> Acetaldehyde. Ethanol + NAD+ <=> Acetaldehyde + NADH + H+ (R00754, EC 1.1.1.1). Catalysed by S-(hydroxymethyl)glutathione dehydrogenase / alcohol dehydrogenase: 117877948.
* D-Fructose <=> D-Fructose 1-phosphate. ATP + D-Fructose <=> ADP + D-Fructose 1-phosphate (R00866, EC 2.7.1.3). Catalysed by ketohexokinase: 117870257, 117870260.
* D-Fructose 1-phosphate <=> Glycerone phosphate. D-Fructose 1-phosphate <=> Glycerone phosphate + D-Glyceraldehyde (R02568, EC 4.1.2.13). Catalysed by fructose-bisphosphate aldolase, class I: ALDOB.
* alpha-D-Glucose <=> beta-D-Glucose (R01602, EC 5.1.3.3). Catalysed by aldose 1-epimerase: GALM (117874101).
* D-Glucono-1,5-lactone <=> D-Gluconic acid. D-Glucono-1,5-lactone + H2O <=> D-Gluconic acid (R01519, EC 3.1.1.17). Catalysed by gluconolactonase: 117870589, 117870611.
* beta-D-Glucose <=> beta-D-Glucose 6-phosphate. ATP + beta-D-Glucose <=> ADP + beta-D-Glucose 6-phosphate (R01600, EC 2.7.1.1, 2.7.1.2). Catalysed by hexokinase: HK2 (117872900), HKDC1 (117880821), HK1 (117880822); glucokinase: GCK (117872865).
* beta-D-Glucose <=> beta-D-Glucose 6-phosphate. beta-D-Glucose + ADP <=> beta-D-Glucose 6-phosphate + AMP (R09086, EC 2.7.1.147). Catalysed by ADP-dependent glucokinase: ADPGK (117883709).
* alpha-D-Glucose <=> alpha-D-Glucose 6-phosphate. ATP + alpha-D-Glucose <=> ADP + alpha-D-Glucose 6-phosphate (R01786, EC 2.7.1.1, 2.7.1.2). Catalysed by hexokinase: HK2, HKDC1, HK1; glucokinase: GCK.
* alpha-D-Glucose <=> alpha-D-Glucose 6-phosphate. alpha-D-Glucose + ADP <=> alpha-D-Glucose 6-phosphate + AMP (R09085, EC 2.7.1.147). Catalysed by ADP-dependent glucokinase: ADPGK.
* D-Glucose 1-phosphate <=> alpha-D-Glucose 6-phosphate (R00959, EC 5.4.2.2). Catalysed by phosphoglucomutase: PGM1 (117881221); phosphoglucomutase / phosphopentomutase: PGM2 (117878029).
* Butanoyl-CoA <=> Crotonoyl-CoA. Butanoyl-CoA + FAD <=> FADH2 + Crotonoyl-CoA (R01175, EC 1.3.8.1). Catalysed by butyryl-CoA dehydrogenase: ACADS (117888139).
* Benzoyl phosphate <=> Benzoate. Benzoyl phosphate + H2O <=> Benzoate + Orthophosphate (R01421, EC 3.6.1.7). Catalysed by acylphosphatase: ACYP1 (117876384), 117880671.
* Pyridoxal <=> 4-Pyridoxate. Pyridoxal + Oxygen + H2O <=> 4-Pyridoxate + Hydrogen peroxide (R01709, EC 1.2.3.1). Catalysed by aldehyde oxidase: 117885114.
* Pyridoxamine <=> Pyridoxal. Pyridoxamine + H2O + Oxygen <=> Pyridoxal + Ammonia + Hydrogen peroxide (R01710, EC 1.4.3.5). Catalysed by pyridoxamine 5'-phosphate oxidase: PNPO (117869355).
* Pyridoxine <=> Pyridoxal. Pyridoxine + Oxygen <=> Pyridoxal + Hydrogen peroxide (R01711, EC 1.4.3.5). Catalysed by pyridoxamine 5'-phosphate oxidase: PNPO.
* L-Threonine <=> Glycine. L-Threonine <=> Glycine + Acetaldehyde (R00751, EC 4.1.2.48). Catalysed by threonine aldolase: 117887760.
* (S)-Lactate <=> Pyruvate. (S)-Lactate + NAD+ <=> Pyruvate + NADH + H+ (R00703, EC 1.1.1.27). Catalysed by L-lactate dehydrogenase: 117877272, LDHB (117883428).
* epsilon-Caprolactone <=> 6-Hydroxyhexanoic acid. epsilon-Caprolactone + H2O <=> 6-Hydroxyhexanoic acid (R03751, EC 3.1.1.17). Catalysed by gluconolactonase: 117870589, 117870611.
* 6-Hydroxyhexanoic acid <=> Adipate semialdehyde. 6-Hydroxyhexanoic acid + NADP+ <=> Adipate semialdehyde + NADPH + H+ (R05231, EC 1.1.1.2). Catalysed by alcohol dehydrogenase (NADP+): AKR1A1.
* 3-Hydroxy-3-(4-methylpent-3-en-1-yl)glutaryl-CoA <=> 7-Methyl-3-oxo-6-octenoyl-CoA. 3-Hydroxy-3-(4-methylpent-3-en-1-yl)glutaryl-CoA <=> 7-Methyl-3-oxo-6-octenoyl-CoA + Acetate (R08090, EC 4.1.3.4). Catalysed by hydroxymethylglutaryl-CoA lyase: HMGCL (117868292), HMGCLL1 (117875219).
* 3-Hydroxy-5-methylhex-4-enoyl-CoA <=> 5-Methyl-3-oxo-4-hexenoyl-CoA. 3-Hydroxy-5-methylhex-4-enoyl-CoA + NAD+ <=> 5-Methyl-3-oxo-4-hexenoyl-CoA + NADH + H+ (R08094, EC 1.1.1.35). Catalysed by 3-hydroxyacyl-CoA dehydrogenase: HADH.
* O-Phospho-L-serine <=> 3-Phosphonooxypyruvate. O-Phospho-L-serine + 2-Oxoglutarate <=> 3-Phosphonooxypyruvate + L-Glutamate (R04173, EC 2.6.1.52). Catalysed by phosphoserine aminotransferase: PSAT1 (117879266).
* Chloroacetaldehyde <=> Chloroacetic acid. Chloroacetaldehyde + NAD+ + H2O <=> Chloroacetic acid + NADH + H+ (R05286, EC 1.2.1.3). Catalysed by aldehyde dehydrogenase (NAD+): ALDH3A2, ALDH2, ALDH16A1.
* trans-3-Chloro-2-propene-1-ol <=> trans-3-Chloroallyl aldehyde. trans-3-Chloro-2-propene-1-ol + NAD+ <=> trans-3-Chloroallyl aldehyde + NADH + H+ (R05233, EC 1.1.1.1). Catalysed by S-(hydroxymethyl)glutathione dehydrogenase / alcohol dehydrogenase: 117877948.
* trans-3-Chloroallyl aldehyde <=> trans-3-Chloroacrylic acid. trans-3-Chloroallyl aldehyde + H2O <=> trans-3-Chloroacrylic acid + 2 H+ (R05237, EC 1.2.1.3). Catalysed by aldehyde dehydrogenase (NAD+): ALDH3A2, ALDH2, ALDH16A1.
* cis-3-Chloro-2-propene-1-ol <=> cis-3-Chloroallyl aldehyde. cis-3-Chloro-2-propene-1-ol + NAD+ <=> cis-3-Chloroallyl aldehyde + NADH + H+ (R05234, EC 1.1.1.1). Catalysed by S-(hydroxymethyl)glutathione dehydrogenase / alcohol dehydrogenase: 117877948.
* cis-3-Chloroallyl aldehyde <=> cis-3-Chloroacrylic acid. cis-3-Chloroallyl aldehyde + H2O <=> cis-3-Chloroacrylic acid + 2 H+ (R05238, EC 1.2.1.3). Catalysed by aldehyde dehydrogenase (NAD+): ALDH3A2, ALDH2, ALDH16A1.
* Phenylacetaldehyde <=> Phenylacetic acid. Phenylacetaldehyde + NAD+ + H2O <=> Phenylacetic acid + NADH + H+ (R02536, EC 1.2.1.5). Catalysed by aldehyde dehydrogenase (NAD(P)+): 117871763.
* Phenylacetaldehyde <=> Phenylacetic acid. Phenylacetaldehyde + NADP+ + H2O <=> Phenylacetic acid + NADPH + H+ (R02537, EC 1.2.1.5). Catalysed by aldehyde dehydrogenase (NAD(P)+): 117871763.
* 1-Hydroxymethylnaphthalene <=> 1-Naphthaldehyde. 1-Hydroxymethylnaphthalene + NAD+ <=> 1-Naphthaldehyde + NADH + H+ (R06917, EC 1.1.1.1). Catalysed by S-(hydroxymethyl)glutathione dehydrogenase / alcohol dehydrogenase: 117877948.
* (2-Naphthyl)methanol <=> 2-Naphthaldehyde. (2-Naphthyl)methanol + NAD+ <=> 2-Naphthaldehyde + NADH + H+ (R06927, EC 1.1.1.1). Catalysed by S-(hydroxymethyl)glutathione dehydrogenase / alcohol dehydrogenase: 117877948.
* 2,4-Diamino-6-nitrotoluene <=> 4-Acetamido-2-amino-6-nitrotoluene. 2,4-Diamino-6-nitrotoluene + Acetyl-CoA <=> 4-Acetamido-2-amino-6-nitrotoluene + CoA (R08036, EC 2.3.1.5). Catalysed by arylamine N-acetyltransferase: 117886635, 117886745.
* Citronellyl-CoA <=> Geranoyl-CoA. Citronellyl-CoA + Acceptor <=> Geranoyl-CoA + Reduced acceptor (R08089, EC 1.3.99.-). Catalysed by citronellyl-CoA dehydrogenase: 117872221.
* L-Fuconate <=> 2-Dehydro-3-deoxy-L-fuconate. L-Fuconate <=> 2-Dehydro-3-deoxy-L-fuconate + H2O (R03688, EC 4.2.1.68). Catalysed by L-fuconate dehydratase: ENOSF1 (117873390).

Other genes on the map:
* AMACR (117879288): alpha-methylacyl-CoA racemase [K01796; EC 5.1.99.4]
* PDHX (117877011): dihydrolipoamide dehydrogenase-binding protein of pyruvate dehydrogenase complex [K13997]

Modules complete in this genome:
* Pentose phosphate pathway (Pentose phosphate cycle) (M00004)
* Pentose phosphate pathway, oxidative phase, glucose-6P => ribulose-5P (M00006)
* Pentose phosphate pathway, non-oxidative phase, fructose-6P => ribose-5P (M00007)
